Chlorocyclohexane and chlorobenzene degradation in Pseudomonas aeruginosa
Subsystem of Pseudomonas_aeruginosa_W60856_SEED_model (liaochen1988/Source_code_for_Pseudomonas_Metabolomics_Paper), a genome-scale metabolic model of Pseudomonas aeruginosa. It holds 6 reactions and 5 genes.
The model file names no subsystems; reactions are grouped by the subsystem or pathway that their identifiers have in BiGG, VMH, KEGG or MetaCyc, so a group may be only a fragment of its pathway.

1. catechol:oxygen 1,2-oxidoreductase, EC 1.13.11.1
   O2 + 3,4,6-Trichlorocatechol ⇌ 2 H+ + 2,3,5-Trichloro-cis,cis-muconate  (cytosol_0)
   Genes: fig|287.6620.peg.3328

2. cis 2 Chloro 4 carboxymethylenebut 2 en 1 4 olide cis trans isomerase, EC 5.2.1.10
   cis-2-Chlorodienelactone ⇌ trans-2-Chlorodienelactone  (cytosol_0)
   Genes: fig|287.6620.peg.3874 or fig|287.6620.peg.3364

3. 2,4-dichlorophenol,NADPH:oxygen oxidoreductase(6-hydroxylating), EC 1.14.13.20
   NADPH + O2 + H+ + 2,4-Dichlorophenol ⇌ H2O + NADP + 3,5-Dichlorocatechol  (cytosol_0)
   Genes: fig|287.6620.peg.3781 or fig|287.6620.peg.4372

4. 4 chlorophenol NADPH oxygen oxidoreductase 6 hydroxylating, EC 1.14.13.-, 1.14.13.20, 1.14.13.7
   NADPH + O2 + H+ + p-Chlorophenol ⇌ H2O + NADP + 4-Chlorocatechol  (cytosol_0)
   Genes: fig|287.6620.peg.4372 or fig|287.6620.peg.3781

5. rxn02969, EC 1.13.11.1
   O2 + 4-Chlorocatechol ⇌ 2 H+ + 3-Chloro-cis,cis-muconate  (cytosol_0)
   Genes: fig|287.6620.peg.3328

6. catechol:oxygen 1,2-oxidoreductase, EC 1.13.11.1
   O2 + 3-Chlorocatechol ⇌ 2 H+ + 2-Chloro-cis,cis-muconate  (cytosol_0)
   Genes: fig|287.6620.peg.3328

Genes: fig|287.6620.peg.3328, fig|287.6620.peg.3874, fig|287.6620.peg.3364, fig|287.6620.peg.3781, fig|287.6620.peg.4372